A KEGG organism pathway
Organism: Aurantimicrobium sp. INA4 (Prokaryotes > Bacteria > Actinomycetota > Aurantimicrobium)
Genes are placed on KEGG's reference pathway by orthology. The organism may not use every step.
Only part of this genome's gene assignments is listed here.

Genes
ligA1 (AINA4_05610): DNA ligase (NAD+) [K01972; EC 6.5.1.2]
AINA4_12750: DNA polymerase III subunit delta' [K02341; EC 2.7.7.7]
xseA (AINA4_04140): exodeoxyribonuclease VII large subunit [K03601; EC 3.1.11.6]
AINA4_04120: hypothetical protein [K03602; EC 3.1.11.6]
AINA4_10560: ATP-dependent DNA helicase [K03657; EC 5.6.2.4]

Name of this pathway: Mismatch repair - Aurantimicrobium sp. INA4
KEGG pathway aut03430
Class: Genetic Information Processing > Replication and repair

DNA mismatch repair (MMR) is a highly conserved biological pathway that plays a key role in maintaining genomic stability. MMR corrects DNA mismatches generated during DNA replication, thereby preventing mutations from becoming permanent in dividing cells. MMR also suppresses homologous recombination and was recently shown to play a role in DNA damage signaling. Defects in MMR are associated with genome-wide instability, predisposition to certain types of cancer including HNPCC, resistance to certain chemotherapeutic agents, and abnormalities in meiosis and sterility in mammalian systems. The Escherichia coli MMR pathway has been extensively studied and is well characterized. In E. coli, the mismatch-activated MutS-MutL-ATP complex licenses MutH to incise the nearest unmethylated GATC sequence. UvrD and an exonuclease generate a gap. This gap is filled by pol III and DNA ligase. The GATC sites are then methylated by Dam. Several human MMR proteins have been identified based on their homology to E. coli MMR proteins. These include human homologs of MutS and MutL. Although E. coli MutS and MutL proteins are homodimers, human MutS and MutL homologs are heterodimers. The role of hemimethylated dGATC sites as a signal for strand discrimination is not conserved from E. coli to human. Human MMR is presumed to be nick-directed in vivo, and is thought to discriminate daughter and template strands using a strand-specific nick.
